oleate beta-oxidation in Treponema bryantii NK4A124
Subsystem of Treponema_bryantii_NK4A124_[TrebryNK4A124_FD]-draft (thh32/MiMiC2), a genome-scale metabolic model of Treponema bryantii NK4A124. It holds 33 reactions and 4 genes.

- ATP + CoA + Butyrate => H+ + AMP + PPi + Butyryl-CoA in the cytosol. Butanoate:CoA ligase (AMP-forming) (EC 6.2.1.3), encoded by scaffold00008_129241_127694 or scaffold00009_130019_128418 or scaffold00009_126757_125171 or scaffold00018_18813_20252.
- ATP + CoA + Palmitate => H+ + AMP + PPi + Palmitoyl-CoA in the cytosol. Palmitate:CoA ligase (AMP-forming) (EC 6.2.1.3), encoded by scaffold00009_130019_128418 or scaffold00018_18813_20252.
- ATP + CoA + fa1 => AMP + PPi + fa1coa in the cytosol. FACOAL140(ISO) (EC 6.2.1.3), encoded by scaffold00009_130019_128418 or scaffold00018_18813_20252.
- ATP + CoA + fa4 => AMP + PPi + fa4coa in the cytosol. FACOAL150(anteiso) (EC 6.2.1.3), encoded by scaffold00009_130019_128418 or scaffold00018_18813_20252.
- ATP + CoA + fa3 => AMP + PPi + fa3coa in the cytosol. FACOAL150(ISO) (EC 6.2.1.3), encoded by scaffold00009_130019_128418 or scaffold00018_18813_20252.
- ATP + CoA + fa6 => AMP + PPi + fa6coa in the cytosol. FACOAL160(ISO) (EC 6.2.1.3), encoded by scaffold00009_130019_128418 or scaffold00018_18813_20252.
- ATP + CoA + fa12 => AMP + PPi + fa12coa in the cytosol. FACOAL170(anteiso) (EC 6.2.1.3), encoded by scaffold00009_130019_128418 or scaffold00018_18813_20252.
- ATP + CoA + fa11 => AMP + PPi + fa11coa in the cytosol. FACOAL170(ISO) (EC 6.2.1.3), encoded by scaffold00009_130019_128418 or scaffold00018_18813_20252.
- ATP + CoA + Myristic acid => H+ + AMP + PPi + Myristoyl-CoA in the cytosol. acyl-coenzyme A ligase (EC 6.2.1.3), encoded by scaffold00009_130019_128418 or scaffold00018_18813_20252.
- ATP [cytosol] + CoA [cytosol] + H+ [extracellular space] + Decanoate [extracellular space] => 2 H+ [cytosol] + AMP [cytosol] + PPi [cytosol] + Decanoyl-CoA [cytosol]. fatty-acid-CoA ligase (decanoate transport via vectoral Co-A coupling) (EC 6.2.1.3), encoded by scaffold00009_130019_128418 or scaffold00018_18813_20252.
- ATP [cytosol] + CoA [cytosol] + H+ [extracellular space] + ddca [extracellular space] => 2 H+ [cytosol] + AMP [cytosol] + PPi [cytosol] + Lauroyl-CoA [cytosol]. fatty-acid-CoA ligase (dodecanoate transport via vectoral Co-A coupling) (EC 6.2.1.3), encoded by scaffold00009_130019_128418 or scaffold00018_18813_20252.
- ATP [cytosol] + CoA [cytosol] + H+ [extracellular space] + Myristic acid [extracellular space] => 2 H+ [cytosol] + AMP [cytosol] + PPi [cytosol] + Myristoyl-CoA [cytosol]. fatty-acid-CoA ligase (tetradecanoate transport via vectoral Co-A coupling) (EC 6.2.1.3), encoded by scaffold00009_130019_128418 or scaffold00018_18813_20252.
- ATP [cytosol] + CoA [cytosol] + H+ [extracellular space] + tetradecenoate [extracellular space] => H+ [cytosol] + AMP [cytosol] + PPi [cytosol] + Tetradecenoyl-CoA [cytosol]. fatty-acid-CoA ligase (tetradecenoate transport via vectoral Co-A coupling) (EC 6.2.1.3), encoded by scaffold00009_130019_128418 or scaffold00018_18813_20252.
- ATP [cytosol] + CoA [cytosol] + H+ [extracellular space] + Palmitate [extracellular space] => 2 H+ [cytosol] + AMP [cytosol] + PPi [cytosol] + Palmitoyl-CoA [cytosol]. fatty-acid-CoA ligase (hexadecanoate transport via vectoral Co-A coupling) (EC 6.2.1.3), encoded by scaffold00009_130019_128418 or scaffold00018_18813_20252.
- ATP [cytosol] + CoA [cytosol] + H+ [extracellular space] + hexadecenoate [extracellular space] => H+ [cytosol] + AMP [cytosol] + PPi [cytosol] + Hexadecenoyl-CoA [cytosol]. fatty-acid-CoA ligase (hexadecenoate transport via vectoral Co-A coupling) (EC 6.2.1.3), encoded by scaffold00009_130019_128418 or scaffold00018_18813_20252.
- ATP [cytosol] + CoA [cytosol] + H+ [extracellular space] + ocdca [extracellular space] => 2 H+ [cytosol] + AMP [cytosol] + PPi [cytosol] + strcoa [cytosol]. fatty-acid-CoA ligase (octadecanoate transport via vectoral Co-A coupling) (EC 6.2.1.3), encoded by scaffold00009_130019_128418 or scaffold00018_18813_20252.
- ATP [cytosol] + CoA [cytosol] + H+ [extracellular space] + octadecenoate [extracellular space] => H+ [cytosol] + AMP [cytosol] + PPi [cytosol] + Octadecenoyl-CoA [cytosol]. fatty-acid-CoA ligase (octadecenoate transport via vectoral Co-A coupling) (EC 6.2.1.3), encoded by scaffold00009_130019_128418 or scaffold00018_18813_20252.
- ATP [cytosol] + CoA [cytosol] + H+ [extracellular space] + Hexanoate [extracellular space] => 2 H+ [cytosol] + AMP [cytosol] + PPi [cytosol] + Hexanoyl-CoA [cytosol]. fatty-acid-CoA ligase (hexanoate transport via vectoral Co-A coupling) (EC 6.2.1.3), encoded by scaffold00009_130019_128418 or scaffold00018_18813_20252.
- ATP [cytosol] + CoA [cytosol] + H+ [extracellular space] + octanoate [extracellular space] => 2 H+ [cytosol] + AMP [cytosol] + PPi [cytosol] + Octanoyl-CoA [cytosol]. fatty-acid-CoA ligase (octanoate transport via vectoral Co-A coupling) (EC 6.2.1.3), encoded by scaffold00009_130019_128418 or scaffold00018_18813_20252.
- ATP + CoA + octanoate => H+ + AMP + PPi + Octanoyl-CoA in the cytosol. octanoyl-CoA ligase (EC 6.2.1.3), encoded by scaffold00009_130019_128418 or scaffold00018_18813_20252.
- ATP + CoA + octadecynoate => AMP + PPi + Octadecynoyl-CoA in the cytosol. fatty-acid--CoA ligase (octadecynoate) (EC 6.2.1.3), encoded by scaffold00009_130019_128418 or scaffold00018_18813_20252.
- ATP + CoA + ocdca => H+ + AMP + PPi + strcoa in the cytosol. acyl-coenzyme A ligase (EC 6.2.1.3), encoded by scaffold00009_130019_128418 or scaffold00018_18813_20252.
- ATP + CoA + ddca => H+ + AMP + PPi + Lauroyl-CoA in the cytosol. acyl-coenzyme A ligase (EC 6.2.1.3), encoded by scaffold00009_130019_128418 or scaffold00018_18813_20252.
- ATP + CoA + Decanoate => H+ + AMP + PPi + Decanoyl-CoA in the cytosol. fatty-acid--CoA ligase (decanoate), peroxisomal (EC 6.2.1.3), encoded by scaffold00009_130019_128418 or scaffold00018_18813_20252.
- ATP + CoA + Fatty acid (Iso-C16:1) <=> H+ + AMP + PPi + Iso-C16:1 CoA in the cytosol. fatty-acid--CoA ligase (Iso-C16:1) (EC 6.2.1.3), encoded by scaffold00009_130019_128418 or scaffold00018_18813_20252.
- ATP + CoA + Fatty acid (Anteiso-C17:1) <=> H+ + AMP + PPi + Anteiso-C17:1 CoA in the cytosol. fatty-acid--CoA ligase (anteiso-C17:1) (EC 6.2.1.3), encoded by scaffold00009_130019_128418 or scaffold00018_18813_20252.
- ATP + CoA + Fatty acid (Iso-C17:1) <=> H+ + AMP + PPi + Iso-C17:1 CoA in the cytosol. fatty-acid--CoA ligase (Iso-C17:1) (EC 6.2.1.3), encoded by scaffold00009_130019_128418 or scaffold00018_18813_20252.
- ATP + CoA + fa1 => AMP + PPi + Iso-C14:0 CoA in the cytosol. fatty-acid--CoA ligase (Iso-C14:0) (EC 6.2.1.3), encoded by scaffold00009_130019_128418 or scaffold00018_18813_20252.
- ATP + CoA + fa4 => AMP + PPi + Anteiso-C15:0 CoA in the cytosol. fatty-acid--CoA ligase (anteiso-C15:0) (EC 6.2.1.3), encoded by scaffold00009_130019_128418 or scaffold00018_18813_20252.
- ATP + CoA + fa3 => AMP + PPi + Iso-C15:0 CoA in the cytosol. fatty-acid--CoA ligase (Iso-C15:0) (EC 6.2.1.3), encoded by scaffold00009_130019_128418 or scaffold00018_18813_20252.
- ATP + CoA + fa6 => AMP + PPi + Iso-C16:0 CoA in the cytosol. fatty-acid--CoA ligase (Iso-C16:0) (EC 6.2.1.3), encoded by scaffold00009_130019_128418 or scaffold00018_18813_20252.
- ATP + CoA + fa11 => AMP + PPi + Iso-C17:0 CoA in the cytosol. fatty-acid--CoA ligase (Iso-C17:0) (EC 6.2.1.3), encoded by scaffold00009_130019_128418 or scaffold00018_18813_20252.
- ATP + CoA + Oleate => H+ + AMP + PPi + cis-octadec-9-enoyl-coa in the cytosol. acyl coa transferase (c18:1(c9)) (EC 6.2.1.3), encoded by scaffold00009_130019_128418 or scaffold00018_18813_20252.

Genes: scaffold00008_129241_127694, scaffold00009_130019_128418, scaffold00009_126757_125171, scaffold00018_18813_20252